# DNA replication - Candidatus Moranella endobia PCVAL
KEGG pathway meo03030
Organism: Candidatus Moranella endobia PCVAL (Prokaryotes > Bacteria > Enterobacteria > Moranella)
Projected from a reference pathway through KEGG orthologs, so not all of it need apply to this organism.
Only part of this genome's gene assignments is listed here.
Class: Genetic Information Processing > Replication and repair

A complex network of interacting proteins and enzymes is required for DNA replication. Generally, DNA replication follows a multistep enzymatic pathway. At the DNA replication fork, a DNA helicase (DnaB or MCM complex) precedes the DNA synthetic machinery and unwinds the duplex parental DNA in cooperation with the SSB or RPA. On the leading strand, replication occurs continuously in a 5 to 3 direction, whereas on the lagging strand, DNA replication occurs discontinuously by synthesis and joining of short Okazaki fragments. In prokaryotes, the leading strand replication apparatus consists of a DNA polymerase (pol III core), a sliding clamp (beta), and a clamp loader (gamma delta complex). The DNA primase (DnaG) is needed to form RNA primers. Normally, during replication of the lagging-strand DNA template, an RNA primer is removed either by an RNase H or by the 5 to 3 exonuclease activity of DNA pol I, and the DNA ligase joins the Okazaki fragments. In eukaryotes, three DNA polymerases (alpha, delta, and epsilon) have been identified. DNA primase forms a permanent complex with DNA polymerase alpha. PCNA and RFC function as a clamp and a clamp loader. FEN 1 and RNase H1 remove the RNA from the Okazaki fragments and DNA ligase I joins the DNA.

Genes:
* ligA (MPC_482): DNA ligase (NAD+) [K01972; EC 6.5.1.2]
* dnaB (MPC_331): replicative DNA helicase [K02314; EC 5.6.2.3]
* dnaG (MPC_062): DNA primase [K02316; EC 2.7.7.101]
* polA (MPC_032): DNA polymerase I [K02335; EC 2.7.7.7]
* dnaE (MPC_173): DNA polymerase III subunit alpha [K02337; EC 2.7.7.7]
* dnaN (MPC_325): DNA polymerase III subunit beta [K02338; EC 2.7.7.7]
* holC (MPC_286): DNA polymerase III subunit chi [K02339; EC 2.7.7.7]
* holA (MPC_444): DNA polymerase III subunit delta [K02340; EC 2.7.7.7]
* holB (MPC_460): DNA polymerase III subunit delta' [K02341; EC 2.7.7.7]
* dnaQ (MPC_448): DNA polymerase III subunit epsilon [K02342; EC 2.7.7.7]
* dnaX (MPC_369): DNA polymerase III subunit gamma/tau [K02343; EC 2.7.7.7]
* holD (MPC_099): DNA polymerase III subunit psi [K02344; EC 2.7.7.7]
* ssb (MPC_332): single-strand DNA-binding protein [K03111]
* rnhA (MPC_447): ribonuclease HI [K03469; EC 3.1.26.4]
